One subsystem of AGORA2 Bacteroides nov ERR2221375, a genome-scale metabolic model of Bacteroides nov ERR2221375, version 2.01: 235 reactions.

- meso-2,6-Diaminoheptanedioate [extracellular space] <-> meso-2,6-Diaminoheptanedioate [periplasm]. meso-2,6-Diaminoheptanedioate diffusion extracellular to periplasm, no gene assigned.
- meso-2,6-Diaminoheptanedioate [periplasm] + proton [periplasm] <-> meso-2,6-Diaminoheptanedioate [cytosol] + proton [cytosol]. meso-2,6-Diaminoheptanedioate transport via proton symport, reversible, periplasmatic, no gene assigned.
- 4-Aminobenzoate [extracellular space] <-> 4-Aminobenzoate [periplasm]. 4-Aminobenzoate diffusion extracellular to periplasm, no gene assigned.
- 4-Aminobenzoate [periplasm] + proton [periplasm] -> 4-Aminobenzoate [cytosol] + proton [cytosol]. 4-aminobenzoic acid transport via proton symport, periplasmatic, no gene assigned.
- Acetate [extracellular space] <-> Acetate [periplasm]. acetate diffusion extracellular to periplasm, no gene assigned.
- Acetate [periplasm] <-> Acetate [cytosol]. acetate transporter, periplasmatic, no gene assigned.
- Adenine [extracellular space] <-> Adenine [periplasm]. Adenine diffusion extracellular to periplasm, no gene assigned.
- Adenine [periplasm] + proton [periplasm] -> Adenine [cytosol] + proton [cytosol]. adenine transport in via proton symport, periplasmatic, no gene assigned.
- Adenosine [extracellular space] <-> Adenosine [periplasm]. Adenosine diffusion extracellular to periplasm, no gene assigned.
- Adenosine [periplasm] + proton [periplasm] <-> Adenosine [cytosol] + proton [cytosol]. Adenosine Transport Cnt3, periplasmatic, no gene assigned.
- Adenosylcobalamin [extracellular space] <-> Adenosylcobalamin [periplasm]. Adenosylcobalamin diffusion extracellular to periplasm, no gene assigned.
- Adenosylcobalamin [periplasm] + ATP [cytosol] + Water [cytosol] -> Adenosylcobalamin [cytosol] + ADP [cytosol] + proton [cytosol] + hydrogenphosphate [cytosol]. Adenosylcobalamin transport via ABC system, periplasmatic, no gene assigned.
- L-alanine [extracellular space] <-> L-alanine [periplasm]. L-alanine diffusion extracellular to periplasm, no gene assigned.
- L-alanine [periplasm] + proton [periplasm] <-> L-alanine [cytosol] + proton [cytosol]. L-Alanine Reversible Transport via Proton Symport, periplasmatic, no gene assigned.
- Arabinotriose [extracellular space] <-> Arabinotriose [periplasm]. Arabinotriose diffusion extracellular to periplasm, no gene assigned.
- L-arabinose [extracellular space] <-> L-arabinose [periplasm]. L-arabinose diffusion extracellular to periplasm, no gene assigned.
- L-arginine [extracellular space] <-> L-arginine [periplasm]. L-arginine diffusion extracellular to periplasm, no gene assigned.
- L-arginine [periplasm] + proton [periplasm] -> L-arginine [cytosol] + proton [cytosol]. L arginine transport in via proton symport, periplasmatic, no gene assigned.
- Arsenobetaine [extracellular space] <-> Arsenobetaine [periplasm]. Arsenobetaine diffusion extracellular to periplasm, no gene assigned.
- Arsenobetaine [periplasm] + ATP [cytosol] + Water [cytosol] -> ADP [cytosol] + Arsenobetaine [cytosol] + proton [cytosol] + hydrogenphosphate [cytosol]. arsenobetaine transport in via ABC system, periplasmatic, no gene assigned.
- L-asparagine [extracellular space] <-> L-asparagine [periplasm]. L-asparagine diffusion extracellular to periplasm, no gene assigned.
- L-asparagine [periplasm] + proton [periplasm] <-> L-asparagine [cytosol] + proton [cytosol]. L-asparagine reversible transport via proton symport, periplasmatic, no gene assigned.
- L-aspartate [extracellular space] <-> L-aspartate [periplasm]. L-aspartate diffusion extracellular to periplasm, no gene assigned.
- L-aspartate [periplasm] + proton [periplasm] <-> L-aspartate [cytosol] + proton [cytosol]. L-aspartate reversible transport via proton symport, periplasmatic, no gene assigned.
- Biotin [extracellular space] <-> Biotin [periplasm]. Biotin diffusion extracellular to periplasm, no gene assigned.
- ATP [cytosol] + Biotin [periplasm] + Water [cytosol] -> ADP [cytosol] + Biotin [cytosol] + proton [cytosol] + hydrogenphosphate [cytosol]. Biotin transport via ABC system, periplasmatic, no gene assigned.
- Benzamide [periplasm] + proton [periplasm] <-> Benzamide [cytosol] + proton [cytosol]. Benzamide transport via proton symport, periplasm, no gene assigned.
- benzoate [cytosol] -> benzoate [periplasm]. beta-glucuronidase reaction product export Benzoate, periplasmatic, no gene assigned.
- benzoate [extracellular space] <-> benzoate [periplasm]. benzoate diffusion extracellular to periplasm, no gene assigned.
- calcium(2+) [extracellular space] <-> calcium(2+) [periplasm]. calcium(2+) diffusion extracellular to periplasm (EC 3.6.3.8), no gene assigned.
- calcium(2+) [periplasm] + Citrate [periplasm] + proton [periplasm] <-> calcium(2+) [cytosol] + Citrate [cytosol] + proton [cytosol]. citrate-ca2[c]:H+ symporter, periplasmatic, no gene assigned.
- Cob(I)alamin [extracellular space] <-> Cob(I)alamin [periplasm]. Cob(I)alamin diffusion extracellular to periplasm, no gene assigned.
- ATP [cytosol] + Cob(I)alamin [periplasm] + Water [cytosol] -> ADP [cytosol] + Cob(I)alamin [cytosol] + proton [cytosol] + hydrogenphosphate [cytosol]. Cob(1)alamin transport via ABC system, periplasmatic (EC 3.6.3.33), no gene assigned.
- Cob(II)alamin [extracellular space] <-> Cob(II)alamin [periplasm]. Cob(II)alamin diffusion extracellular to periplasm, no gene assigned.
- ATP [cytosol] + Cob(II)alamin [periplasm] + Water [cytosol] -> ADP [cytosol] + Cob(II)alamin [cytosol] + proton [cytosol] + hydrogenphosphate [cytosol]. Cob(II)alamin transport via ABC system, periplasmatic, no gene assigned.
- ATP [cytosol] + Cadmium [cytosol] + Water [cytosol] -> ADP [cytosol] + Cadmium [periplasm] + proton [cytosol] + hydrogenphosphate [cytosol]. cadmium transport out via ABC system, periplasmatic, no gene assigned.
- Cadmium [cytosol] + proton [periplasm] + potassium [periplasm] <-> Cadmium [periplasm] + proton [cytosol] + potassium [cytosol]. cadmium transport out via antiport, reversible, periplasmatic, no gene assigned.
- Cadmium [extracellular space] <-> Cadmium [periplasm]. Cadmium diffusion extracellular to periplasm, no gene assigned.
- potassium [periplasm] <-> potassium [cytosol]. potassium transport via uniport reversible (facilitated diffusion), periplasmatic, no gene assigned.
- proton [periplasm] + potassium [cytosol] -> proton [cytosol] + potassium [periplasm]. potassium proton antiporter irreversible, periplasmatic, no gene assigned.
- potassium [extracellular space] <-> potassium [periplasm]. potassium diffusion extracellular to periplasm, no gene assigned.
- proton [periplasm] + potassium [periplasm] + Zinc [cytosol] <-> proton [cytosol] + potassium [cytosol] + Zinc [periplasm]. ZN2t4, periplasmatic, no gene assigned.
- Zinc [extracellular space] <-> Zinc [periplasm]. Zinc diffusion extracellular to periplasm, no gene assigned.
- ATP [cytosol] + Water [cytosol] + Zinc [periplasm] -> ADP [cytosol] + proton [cytosol] + hydrogenphosphate [cytosol] + Zinc [cytosol]. zinc transport via ABC system, periplasmatic (EC 3.6.3.5), no gene assigned.
- cholesterol [periplasm] -> cholesterol [cytosol]. Cholesterol uptake (extracellular), periplasmatic, no gene assigned.
- Citrate [extracellular space] <-> Citrate [periplasm]. Citrate diffusion extracellular to periplasm, no gene assigned.
- Chloride [extracellular space] <-> Chloride [periplasm]. Chloride diffusion extracellular to periplasm, no gene assigned.
- Chloride [periplasm] <-> Chloride [cytosol]. Major Facilitator(MFS) TCDB:2.A.1.14.6, periplasmatic, no gene assigned.
- Carbon dioxide [extracellular space] <-> Carbon dioxide [periplasm]. carbon dioxide diffusion extracellular to periplasm, no gene assigned.
- Carbon dioxide [periplasm] <-> Carbon dioxide [cytosol]. CO2 Transporter via Diffusion, periplasmatic, no gene assigned.
- Co2+ [extracellular space] <-> Co2+ [periplasm]. Co2+ diffusion extracellular to periplasm, no gene assigned.
- Co2+ [cytosol] <-> Co2+ [periplasm]. cobalt transport in/out via permease (no H+), periplasmatic, no gene assigned.
- chromate [cytosol] + proton [periplasm] <-> chromate [periplasm] + proton [cytosol]. chromate transport out via proton antiport, periplasmatic, no gene assigned.
- chromate [extracellular space] <-> chromate [periplasm]. chromate diffusion extracellular to periplasm, no gene assigned.
- crotonobetaine [extracellular space] <-> crotonobetaine [periplasm]. crotonobetaine diffusion extracellular to periplasm, no gene assigned.
- ATP [cytosol] + crotonobetaine [periplasm] + Water [cytosol] -> ADP [cytosol] + crotonobetaine [cytosol] + proton [cytosol] + hydrogenphosphate [cytosol]. Crotono-betaine ABC transport, periplasmatic, no gene assigned.
- Cu2+ [extracellular space] <-> Cu2+ [periplasm]. Cu2+ diffusion extracellular to periplasm, no gene assigned.
- ATP [cytosol] + Cu2+ [periplasm] + Water [cytosol] -> ADP [cytosol] + Cu2+ [cytosol] + proton [cytosol] + hydrogenphosphate [cytosol]. Copper transport via ABC system, periplasmatic, no gene assigned.
- ATP [cytosol] + Cu2+ [cytosol] + Water [cytosol] -> ADP [cytosol] + Cu2+ [periplasm] + proton [cytosol] + hydrogenphosphate [cytosol]. Copper export via ATPase, periplasmatic, no gene assigned.
- L-cysteine [extracellular space] <-> L-cysteine [periplasm]. L-cysteine diffusion extracellular to periplasm, no gene assigned.
- L-cysteine [periplasm] + proton [periplasm] <-> L-cysteine [cytosol] + proton [cytosol]. L-cysteine reversible transport via proton symport, periplasmatic, no gene assigned.
- Cytidine [extracellular space] <-> Cytidine [periplasm]. Cytidine diffusion extracellular to periplasm, no gene assigned.
- Cytidine [periplasm] + proton [periplasm] <-> Cytidine [cytosol] + proton [cytosol]. Cytidine Transport in via Proton Symport, Reversible, periplasmatic, no gene assigned.
- 2-deoxyadenosine [extracellular space] <-> 2-deoxyadenosine [periplasm]. 2-deoxyadenosine diffusion extracellular to periplasm, no gene assigned.
- 2-deoxyadenosine [periplasm] + proton [periplasm] <-> 2-deoxyadenosine [cytosol] + proton [cytosol]. deoxyadenosine transport in via proton symport reversible, periplasmatic, no gene assigned.
- Deoxycytidine [extracellular space] <-> Deoxycytidine [periplasm]. Deoxycytidine diffusion extracellular to periplasm, no gene assigned.
- Deoxycytidine [periplasm] + proton [periplasm] <-> Deoxycytidine [cytosol] + proton [cytosol]. deoxycytidine transport in via proton symport reversible, periplasmatic, no gene assigned.
- Deoxyguanosine [extracellular space] <-> Deoxyguanosine [periplasm]. Deoxyguanosine diffusion extracellular to periplasm, no gene assigned.
- Deoxyguanosine [periplasm] + proton [periplasm] -> Deoxyguanosine [cytosol] + proton [cytosol]. deoxyguanosine transport in via proton symport, periplasmatic, no gene assigned.
- Deoxyinosine [extracellular space] <-> Deoxyinosine [periplasm]. Deoxyinosine diffusion extracellular to periplasm, no gene assigned.
- Deoxyinosine [periplasm] + proton [periplasm] -> Deoxyinosine [cytosol] + proton [cytosol]. deoxyinosine transport in via proton symport, periplasmatic, no gene assigned.
- Deoxyuridine [extracellular space] <-> Deoxyuridine [periplasm]. Deoxyuridine diffusion extracellular to periplasm, no gene assigned.
- Deoxyuridine [periplasm] + proton [periplasm] -> Deoxyuridine [cytosol] + proton [cytosol]. deoxyuridine transport in via proton symport, periplasmatic, no gene assigned.
- Fe2+ [extracellular space] <-> Fe2+ [periplasm]. Fe2+ diffusion extracellular to periplasm, no gene assigned.
- ATP [cytosol] + Fe2+ [periplasm] + Water [cytosol] -> ADP [cytosol] + Fe2+ [cytosol] + proton [cytosol] + hydrogenphosphate [cytosol]. iron (II) transport via ABC system, periplasmatic, no gene assigned.
- Fe3+ [extracellular space] <-> Fe3+ [periplasm]. Fe3+ diffusion extracellular to periplasm, no gene assigned.
- ATP [cytosol] + Fe3+ [periplasm] + Water [cytosol] -> ADP [cytosol] + Fe3+ [cytosol] + proton [cytosol] + hydrogenphosphate [cytosol]. iron (III) transport via ABC system, periplasmatic (EC 3.6.3.30), no gene assigned.
- Folate [extracellular space] <-> Folate [periplasm]. Folate diffusion extracellular to periplasm, no gene assigned.
- ATP [cytosol] + Folate [periplasm] + Water [cytosol] -> ADP [cytosol] + Folate [cytosol] + proton [cytosol] + hydrogenphosphate [cytosol]. Folate transport via ECF transporter, periplasmatic, no gene assigned.
- Formate [extracellular space] <-> Formate [periplasm]. Formate diffusion extracellular to periplasm, no gene assigned.
- Formate [periplasm] <-> Formate [cytosol]. formate transport via diffusion, periplasmatic, no gene assigned.
- Fumarate [extracellular space] <-> Fumarate [periplasm]. Fumarate diffusion extracellular to periplasm, no gene assigned.
- Fumarate [periplasm] + proton [periplasm] -> Fumarate [cytosol] + proton [cytosol]. fumarate irreversible transport via symport, periplasmatic, no gene assigned.
- galactitol [extracellular space] <-> galactitol [periplasm]. galactitol diffusion extracellular to periplasm, no gene assigned.
- galactitol [periplasm] + Phosphoenolpyruvate [cytosol] -> Galactitol 1-phosphate [cytosol] + Pyruvate [cytosol]. Galactitol transport via PEP:Pyr PTS, periplasmatic, no gene assigned.
- proton [periplasm] + Pyruvate [periplasm] <-> proton [cytosol] + Pyruvate [cytosol]. Transport of Pyruvate Reversible via Proton Symport, periplasmatic, no gene assigned.
- D-Galacturonate [cytosol] + proton [cytosol] <-> D-Galacturonate [periplasm] + proton [periplasm]. galacturonate transport in via proton symport, periplasmatic, no gene assigned.
- D-Galacturonate [extracellular space] <-> D-Galacturonate [periplasm]. D-Galacturonate diffusion extracellular to periplasm, no gene assigned.
- gamma-butyrobetaine [extracellular space] <-> gamma-butyrobetaine [periplasm]. gamma-butyrobetaine diffusion extracellular to periplasm, no gene assigned.
- ATP [cytosol] + gamma-butyrobetaine [periplasm] + Water [cytosol] -> ADP [cytosol] + gamma-butyrobetaine [cytosol] + proton [cytosol] + hydrogenphosphate [cytosol]. gbbtn[c] ABC transport, periplasmatic, no gene assigned.
- D-glucuronate [extracellular space] <-> D-glucuronate [periplasm]. D-glucuronate diffusion extracellular to periplasm, no gene assigned.
- D-glucuronate [periplasm] + proton [periplasm] <-> D-glucuronate [cytosol] + proton [cytosol]. glucuronate transport in via proton symport, periplasmatic, no gene assigned.
- D-glucose [extracellular space] <-> D-glucose [periplasm]. D-glucose diffusion extracellular to periplasm, no gene assigned.
- ATP [cytosol] + D-glucose [periplasm] + Water [cytosol] -> ADP [cytosol] + D-glucose [cytosol] + proton [cytosol] + hydrogenphosphate [cytosol]. D-glucose transport via ABC system, periplasmatic (EC 3.6.3.17), no gene assigned.
- L-glutamine [extracellular space] <-> L-glutamine [periplasm]. L-glutamine diffusion extracellular to periplasm, no gene assigned.
- L-glutamine [periplasm] + proton [periplasm] <-> L-glutamine [cytosol] + proton [cytosol]. L-glutamine reversible transport via proton symport, periplasmatic, no gene assigned.
- L-glutamate [extracellular space] <-> L-glutamate [periplasm]. L-glutamate diffusion extracellular to periplasm, no gene assigned.
- L-glutamate [periplasm] + proton [periplasm] <-> L-glutamate [cytosol] + proton [cytosol]. L-glutamate transport via proton symport, reversible, periplasmatic, no gene assigned.
- glycine betaine [extracellular space] <-> glycine betaine [periplasm]. glycine betaine diffusion extracellular to periplasm, no gene assigned.
- ATP [cytosol] + glycine betaine [periplasm] + Water [cytosol] -> ADP [cytosol] + glycine betaine [cytosol] + proton [cytosol] + hydrogenphosphate [cytosol]. Glycine betaine transport via ABC system, periplasmatic, no gene assigned.
- Glycerol [extracellular space] <-> Glycerol [periplasm]. Glycerol diffusion extracellular to periplasm, no gene assigned.
- Glycerol [cytosol] <-> Glycerol [periplasm]. Glycerol Transport via Channel, periplasmatic, no gene assigned.
- Glycine [extracellular space] <-> Glycine [periplasm]. Glycine diffusion extracellular to periplasm, no gene assigned.
- Glycine [periplasm] + proton [periplasm] <-> Glycine [cytosol] + proton [cytosol]. Glycine Reversible Transport via Proton Symport, periplasmatic, no gene assigned.
- Guanosine [extracellular space] <-> Guanosine [periplasm]. Guanosine diffusion extracellular to periplasm, no gene assigned.
- Guanosine [periplasm] + proton [periplasm] <-> Guanosine [cytosol] + proton [cytosol]. Guanosine Transport in via Proton Symport Reversible, periplasmatic, no gene assigned.
- Oxidized glutathione [extracellular space] <-> Oxidized glutathione [periplasm]. Oxidized glutathione diffusion extracellular to periplasm, no gene assigned.
- Oxidized glutathione [periplasm] -> Oxidized glutathione [cytosol]. oxidized glutathione irreversible uniport, periplasmatic, no gene assigned.
- Guanine [extracellular space] <-> Guanine [periplasm]. Guanine diffusion extracellular to periplasm, no gene assigned.
- Guanine [periplasm] + proton [periplasm] -> Guanine [cytosol] + proton [cytosol]. guanine transport in via proton symport, periplasmatic, no gene assigned.
- Water [extracellular space] <-> Water [periplasm]. Water diffusion extracellular to periplasm, no gene assigned.
- Water [periplasm] <-> Water [cytosol]. H2O Transport via Diffusion, periplasmatic, no gene assigned.
- Hydrogen [cytosol] <-> Hydrogen [periplasm]. hydrogen transport, periplasmatic, no gene assigned.
- Hydrogen [extracellular space] <-> Hydrogen [periplasm]. Hydrogen diffusion extracellular to periplasm, no gene assigned.
- ATP [cytosol] + Water [cytosol] + Hg2+ [cytosol] -> ADP [cytosol] + proton [cytosol] + Hg2+ [periplasm] + hydrogenphosphate [cytosol]. Mercury (Hg+2) ABC transporter, periplasmatic, no gene assigned.
- Hg2+ [extracellular space] <-> Hg2+ [periplasm]. Hg2+ diffusion extracellular to periplasm, no gene assigned.
- L-histidine [extracellular space] <-> L-histidine [periplasm]. L-histidine diffusion extracellular to periplasm, no gene assigned.
- proton [periplasm] + L-histidine [periplasm] <-> proton [cytosol] + L-histidine [cytosol]. L-histidine reversible transport via proton symport, periplasmatic, no gene assigned.
- Hypoxanthine [extracellular space] <-> Hypoxanthine [periplasm]. Hypoxanthine diffusion extracellular to periplasm, no gene assigned.
- Hypoxanthine [periplasm] <-> Hypoxanthine [cytosol]. Hypoxanthine Transport, periplasmatic, no gene assigned.
- proton [extracellular space] <-> proton [periplasm]. proton diffusion extracellular to periplasm, no gene assigned.
- L-isoleucine [extracellular space] <-> L-isoleucine [periplasm]. L-isoleucine diffusion extracellular to periplasm, no gene assigned.
- proton [periplasm] + L-isoleucine [periplasm] <-> proton [cytosol] + L-isoleucine [cytosol]. L-isoleucine reversible transport via proton symport, periplasmatic, no gene assigned.
- Indole [extracellular space] <-> Indole [periplasm]. Indole diffusion extracellular to periplasm, no gene assigned.
- proton [periplasm] + Indole [periplasm] <-> proton [cytosol] + Indole [cytosol]. Indole transport via proton symport, reversible, periplasmatic, no gene assigned.
- Inosine [extracellular space] <-> Inosine [periplasm]. Inosine diffusion extracellular to periplasm, no gene assigned.
- proton [periplasm] + Inosine [periplasm] <-> proton [cytosol] + Inosine [cytosol]. Inosine Transport in via Proton Symport, Reversible, periplasmatic, no gene assigned.
- Isobutyrate, 2-Methylpropanoate [extracellular space] <-> Isobutyrate, 2-Methylpropanoate [periplasm]. Isobutyrate, 2-Methylpropanoate diffusion extracellular to periplasm, no gene assigned.
- proton [periplasm] + Isobutyrate, 2-Methylpropanoate [periplasm] <-> proton [cytosol] + Isobutyrate, 2-Methylpropanoate [cytosol]. Isobutyrate transport via proton symport, periplasmatic, no gene assigned.
- Isocaproate [extracellular space] <-> Isocaproate [periplasm]. Isocaproate diffusion extracellular to periplasm, no gene assigned.
- proton [periplasm] + Isocaproate [periplasm] <-> proton [cytosol] + Isocaproate [cytosol]. Isocaproate transport via proton symport, periplasmatic, no gene assigned.
- Isovalerate, 3-Methylbutanoate [extracellular space] <-> Isovalerate, 3-Methylbutanoate [periplasm]. Isovalerate, 3-Methylbutanoate diffusion extracellular to periplasm, no gene assigned.
- proton [periplasm] + Isovalerate, 3-Methylbutanoate [periplasm] <-> proton [cytosol] + Isovalerate, 3-Methylbutanoate [cytosol]. Isovalerate transport via proton symport, periplasmatic, no gene assigned.
- D-lactate [extracellular space] <-> D-lactate [periplasm]. D-lactate diffusion extracellular to periplasm, no gene assigned.
- proton [periplasm] + D-lactate [periplasm] <-> proton [cytosol] + D-lactate [cytosol]. D-Lactate Transport via Proton Symport, periplasmatic, no gene assigned.
- L-lactate [extracellular space] <-> L-lactate [periplasm]. L-lactate diffusion extracellular to periplasm, no gene assigned.
- proton [periplasm] + L-lactate [periplasm] <-> proton [cytosol] + L-lactate [cytosol]. L-Lactate Reversible Transport via Proton Symport, periplasmatic, no gene assigned.
- L-leucine [extracellular space] <-> L-leucine [periplasm]. L-leucine diffusion extracellular to periplasm, no gene assigned.
- proton [periplasm] + L-leucine [periplasm] <-> proton [cytosol] + L-leucine [cytosol]. L-leucine reversible transport via proton symport, periplasmatic, no gene assigned.
- L-lysine [extracellular space] <-> L-lysine [periplasm]. L-lysine diffusion extracellular to periplasm, no gene assigned.
- proton [periplasm] + L-lysine [cytosol] <-> proton [cytosol] + L-lysine [periplasm]. L-lysine transport out via proton antiport reversible, periplasmatic, no gene assigned.
- Maltose [extracellular space] <-> Maltose [periplasm]. Maltose diffusion extracellular to periplasm, no gene assigned.
- ATP [cytosol] + Water [cytosol] + Maltose [periplasm] -> ADP [cytosol] + proton [cytosol] + Maltose [cytosol] + hydrogenphosphate [cytosol]. maltose transport via ABC system, periplasmatic (EC 3.6.3.19), no gene assigned.
- L-methionine [extracellular space] <-> L-methionine [periplasm]. L-methionine diffusion extracellular to periplasm, no gene assigned.
- proton [periplasm] + L-methionine [periplasm] <-> proton [cytosol] + L-methionine [cytosol]. L-methionine reversible transport via proton symport, periplasmatic, no gene assigned.
- magnesium [extracellular space] <-> magnesium [periplasm]. magnesium diffusion extracellular to periplasm, no gene assigned.
- ATP [cytosol] + Water [cytosol] + magnesium [periplasm] -> ADP [cytosol] + proton [cytosol] + magnesium [cytosol] + hydrogenphosphate [cytosol]. magnesium transport via ABC system, periplasmatic, no gene assigned.
- magnesium [cytosol] <-> magnesium [periplasm]. magnesium transport in/out via permease (no H+), periplasmatic, no gene assigned.
- Menaquinone 8 [cytosol] <-> Menaquinone 8 [periplasm]. Menaquinone Secretion/ Uptake (Menaquinone 8), periplasmatic, no gene assigned.
- Menaquinone 8 [extracellular space] <-> Menaquinone 8 [periplasm]. Menaquinone 8 diffusion extracellular to periplasm, no gene assigned.
- Mn2+ [extracellular space] <-> Mn2+ [periplasm]. Mn2+ diffusion extracellular to periplasm, no gene assigned.
- proton [periplasm] + Mn2+ [periplasm] -> proton [cytosol] + Mn2+ [cytosol]. manganese transport in via proton symport, periplasmatic, no gene assigned.
- Sodium [extracellular space] <-> Sodium [periplasm]. Sodium diffusion extracellular to periplasm, no gene assigned.
- proton [cytosol] + Nicotinate [cytosol] <-> proton [periplasm] + Nicotinate [periplasm]. Nicotinic acid transport by proton symport reversible, periplasmatic, no gene assigned.
- Nicotinate [extracellular space] <-> Nicotinate [periplasm]. Nicotinate diffusion extracellular to periplasm, no gene assigned.
- proton [periplasm] + Sodium [cytosol] <-> proton [cytosol] + Sodium [periplasm]. Sodium Proton Antiporter (H:Na Is 1:1), periplasmatic, no gene assigned.
- proton [cytosol] + Nicotinamide [cytosol] <-> proton [periplasm] + Nicotinamide [periplasm]. Nicotinamide transport by proton symport reversible, periplasmatic, no gene assigned.
- Nicotinamide [extracellular space] <-> Nicotinamide [periplasm]. Nicotinamide diffusion extracellular to periplasm, no gene assigned.
- Ammonium [periplasm] <-> Ammonium [cytosol]. Transport of Ammonium ion, periplasmatic, no gene assigned.
- Ammonium [extracellular space] <-> Ammonium [periplasm]. Ammonium diffusion extracellular to periplasm, no gene assigned.
- Nitrate [extracellular space] <-> Nitrate [periplasm]. Nitrate diffusion extracellular to periplasm, no gene assigned.
- ATP [cytosol] + Water [cytosol] + Nitrate [periplasm] -> ADP [cytosol] + proton [cytosol] + Nitrate [cytosol] + hydrogenphosphate [cytosol]. nitrate transport via ABC system, periplasmatic (EC 3.6.3.26), no gene assigned.
- O2 [periplasm] -> O2 [cytosol]. O2 transport in via diffusion, periplasmatic, no gene assigned.
- O2 [extracellular space] <-> O2 [periplasm]. O2 diffusion extracellular to periplasm, no gene assigned.
- octadecanoate (n-C18:0) [extracellular space] <-> octadecanoate (n-C18:0) [periplasm]. octadecanoate (n-C18:0) diffusion extracellular to periplasm, no gene assigned.
- proton [periplasm] + octadecanoate (n-C18:0) [periplasm] -> proton [cytosol] + octadecanoate (n-C18:0) [cytosol]. Octadecanoate transport via proton symport, periplasmatic, no gene assigned.
- Ornithine [extracellular space] <-> Ornithine [periplasm]. Ornithine diffusion extracellular to periplasm, no gene assigned.
- proton [periplasm] + Ornithine [periplasm] <-> proton [cytosol] + Ornithine [cytosol]. orntithine reversible transport in via proton symport, periplasmatic, no gene assigned.
- proton [periplasm] + Orotate [periplasm] -> proton [cytosol] + Orotate [cytosol]. Orotate Transporter, periplasmatic, no gene assigned.
- Lead [extracellular space] <-> Lead [periplasm]. Lead diffusion extracellular to periplasm, no gene assigned.
- ATP [cytosol] + Water [cytosol] + Lead [cytosol] -> ADP [cytosol] + proton [cytosol] + Lead [periplasm] + hydrogenphosphate [cytosol]. Lead (Pb+2) ABC transporter, periplasmatic, no gene assigned.
- Protoheme [extracellular space] <-> Protoheme [periplasm]. Protoheme diffusion extracellular to periplasm, no gene assigned.
- ATP [cytosol] + Water [cytosol] + Protoheme [periplasm] -> ADP [cytosol] + proton [cytosol] + Protoheme [cytosol] + hydrogenphosphate [cytosol]. Heme transport via ABC system, periplasmatic, no gene assigned.
- L-phenylalanine [extracellular space] <-> L-phenylalanine [periplasm]. L-phenylalanine diffusion extracellular to periplasm, no gene assigned.
- proton [periplasm] + L-phenylalanine [periplasm] <-> proton [cytosol] + L-phenylalanine [cytosol]. L-phenylalanine reversible transport via proton symport, periplasmatic, no gene assigned.
- ATP [cytosol] + Water [cytosol] + hydrogenphosphate [periplasm] -> ADP [cytosol] + proton [cytosol] + 2 hydrogenphosphate [cytosol]. phosphate transport via ABC system, periplasmatic, no gene assigned.
- proton [periplasm] + hydrogenphosphate [periplasm] -> proton [cytosol] + hydrogenphosphate [cytosol]. PIt6b irreversible, periplasmatic, no gene assigned.
- 3 Sodium [periplasm] + hydrogenphosphate [periplasm] -> 3 Sodium [cytosol] + hydrogenphosphate [cytosol]. PIt7ir, periplasmatic, no gene assigned.
- hydrogenphosphate [extracellular space] <-> hydrogenphosphate [periplasm]. hydrogenphosphate diffusion extracellular to periplasm, no gene assigned.
- (R)-Pantothenate [extracellular space] <-> (R)-Pantothenate [periplasm]. (R)-Pantothenate diffusion extracellular to periplasm, no gene assigned.
- ATP [cytosol] + Water [cytosol] + (R)-Pantothenate [periplasm] -> ADP [cytosol] + proton [cytosol] + hydrogenphosphate [cytosol] + (R)-Pantothenate [cytosol]. Pantothenate transport via ECF transporter, periplasmatic, no gene assigned.
- proton [cytosol] + Propionate [cytosol] <-> proton [periplasm] + Propionate [periplasm]. Propionate transport via proton symport reversible, periplasmatic, no gene assigned.
- Propionate [extracellular space] <-> Propionate [periplasm]. propionate diffusion extracellular to periplasm, no gene assigned.
- proton [cytosol] + Diphosphate [cytosol] -> proton [periplasm] + Diphosphate [periplasm]. Diphosphate export via proton symport, periplasmatic, no gene assigned.
- Diphosphate [extracellular space] <-> Diphosphate [periplasm]. Diphosphate diffusion extracellular to periplasm, no gene assigned.
- L-proline [extracellular space] <-> L-proline [periplasm]. L-proline diffusion extracellular to periplasm, no gene assigned.
- Sodium [periplasm] + L-proline [periplasm] <-> Sodium [cytosol] + L-proline [cytosol]. proline transporter, periplasmatic, no gene assigned.
- Putrescine [extracellular space] <-> Putrescine [periplasm]. Putrescine diffusion extracellular to periplasm, no gene assigned.
- ATP [cytosol] + Water [cytosol] + Putrescine [periplasm] -> ADP [cytosol] + proton [cytosol] + hydrogenphosphate [cytosol] + Putrescine [cytosol]. Putrescine-ABC transport, periplasmatic (EC 3.6.3.31), no gene assigned.
- Pyridoxamine [extracellular space] <-> Pyridoxamine [periplasm]. Pyridoxamine diffusion extracellular to periplasm, no gene assigned.
- ATP [cytosol] + Water [cytosol] + Pyridoxamine [periplasm] -> ADP [cytosol] + proton [cytosol] + hydrogenphosphate [cytosol] + Pyridoxamine [cytosol]. Pyridoxamine transport via ECF transporter, periplasmatic, no gene assigned.
- Pyridoxine [extracellular space] <-> Pyridoxine [periplasm]. Pyridoxine diffusion extracellular to periplasm, no gene assigned.
- ATP [cytosol] + Water [cytosol] + Pyridoxine [periplasm] -> ADP [cytosol] + proton [cytosol] + hydrogenphosphate [cytosol] + Pyridoxine [cytosol]. Pyridoxine transport via ECF transporter, periplasmatic, no gene assigned.
- Pyridoxal [extracellular space] <-> Pyridoxal [periplasm]. Pyridoxal diffusion extracellular to periplasm, no gene assigned.
- ATP [cytosol] + Water [cytosol] + Pyridoxal [periplasm] -> ADP [cytosol] + proton [cytosol] + hydrogenphosphate [cytosol] + Pyridoxal [cytosol]. Pyridoxal transport via ECF transporter, periplasmatic, no gene assigned.
- Pyruvate [extracellular space] <-> Pyruvate [periplasm]. pyruvate diffusion extracellular to periplasm, no gene assigned.
- Riboflavin [extracellular space] <-> Riboflavin [periplasm]. Riboflavin diffusion extracellular to periplasm, no gene assigned.
- proton [periplasm] + Riboflavin [periplasm] <-> proton [cytosol] + Riboflavin [cytosol]. riboflavin transport in via proton symport reversible, periplasmatic, no gene assigned.
- L-Rhamnose [extracellular space] <-> L-Rhamnose [periplasm]. L-Rhamnose diffusion extracellular to periplasm, no gene assigned.
- proton [periplasm] + L-Rhamnose [periplasm] <-> proton [cytosol] + L-Rhamnose [cytosol]. L-rhamnose transport via proton symport, periplasmatic, no gene assigned.
- L-serine [extracellular space] <-> L-serine [periplasm]. L-serine diffusion extracellular to periplasm, no gene assigned.
- proton [periplasm] + L-serine [periplasm] <-> proton [cytosol] + L-serine [cytosol]. L-serine reversible transport via proton symport, periplasmatic, no gene assigned.
- Siroheme [extracellular space] <-> Siroheme [periplasm]. Siroheme diffusion extracellular to periplasm, no gene assigned.
- ATP [cytosol] + Water [cytosol] + Siroheme [periplasm] -> ADP [cytosol] + proton [cytosol] + hydrogenphosphate [cytosol] + Siroheme [cytosol]. Siroheme transport via ABC system, periplasmatic, no gene assigned.
- sulfate [extracellular space] <-> sulfate [periplasm]. sulfate diffusion extracellular to periplasm, no gene assigned.
- proton [periplasm] + sulfate [periplasm] <-> proton [cytosol] + sulfate [cytosol]. sulfate transport in via proton symport, periplasmatic, no gene assigned.
- Spermidine [extracellular space] <-> Spermidine [periplasm]. Spermidine diffusion extracellular to periplasm, no gene assigned.
- ATP [cytosol] + Water [cytosol] + Spermidine [periplasm] -> ADP [cytosol] + proton [cytosol] + hydrogenphosphate [cytosol] + Spermidine [cytosol]. spermidine transport via ABC system, periplasmatic (EC 3.6.3.31), no gene assigned.
- Succinate [extracellular space] <-> Succinate [periplasm]. Succinate diffusion extracellular to periplasm, no gene assigned.
- proton [periplasm] + Succinate [periplasm] <-> proton [cytosol] + Succinate [cytosol]. succinate transport via proton symport, periplasmatic, no gene assigned.
- Thiamin [extracellular space] <-> Thiamin [periplasm]. Thiamin diffusion extracellular to periplasm, no gene assigned.
- ATP [cytosol] + Water [cytosol] + Thiamin [periplasm] -> ADP [cytosol] + proton [cytosol] + hydrogenphosphate [cytosol] + Thiamin [cytosol]. thiamine transport via ABC system, periplasmatic, no gene assigned.
- L-threonine [extracellular space] <-> L-threonine [periplasm]. L-threonine diffusion extracellular to periplasm, no gene assigned.
- proton [periplasm] + L-threonine [periplasm] <-> proton [cytosol] + L-threonine [cytosol]. L-threonine reversible transport via proton symport, periplasmatic, no gene assigned.
- Thymidine [extracellular space] <-> Thymidine [periplasm]. Thymidine diffusion extracellular to periplasm, no gene assigned.
- proton [periplasm] + Thymidine [periplasm] <-> proton [cytosol] + Thymidine [cytosol]. Thymidine Transport in via Proton Symport Reversible, periplasmatic, no gene assigned.
- L-tryptophan [extracellular space] <-> L-tryptophan [periplasm]. L-tryptophan diffusion extracellular to periplasm, no gene assigned.
- proton [periplasm] + L-tryptophan [periplasm] <-> proton [cytosol] + L-tryptophan [cytosol]. L-tryptophan reversible transport via proton symport, periplasmatic, no gene assigned.
- tetradecanoate (n-C14:0) [extracellular space] <-> tetradecanoate (n-C14:0) [periplasm]. tetradecanoate (n-C14:0) diffusion extracellular to periplasm, no gene assigned.
- proton [periplasm] + tetradecanoate (n-C14:0) [periplasm] -> proton [cytosol] + tetradecanoate (n-C14:0) [cytosol]. Tetradecanoate transport via proton symport, periplasmatic, no gene assigned.
- L-tyrosine [extracellular space] <-> L-tyrosine [periplasm]. L-tyrosine diffusion extracellular to periplasm, no gene assigned.
- proton [periplasm] + L-tyrosine [periplasm] <-> proton [cytosol] + L-tyrosine [cytosol]. L-tyrosine reversible transport via proton symport, periplasmatic, no gene assigned.
- uracil [extracellular space] <-> uracil [periplasm]. uracil diffusion extracellular to periplasm, no gene assigned.
- proton [periplasm] + uracil [periplasm] -> proton [cytosol] + uracil [cytosol]. uracil transport in via proton symport, periplasmatic, no gene assigned.
- Urea [extracellular space] <-> Urea [periplasm]. Urea diffusion extracellular to periplasm, no gene assigned.
- Urea [periplasm] <-> Urea [cytosol]. Urea Transport via Facilitate Diffusion, periplasmatic, no gene assigned.
- Uridine [extracellular space] <-> Uridine [periplasm]. Uridine diffusion extracellular to periplasm, no gene assigned.
- proton [periplasm] + Uridine [periplasm] <-> proton [cytosol] + Uridine [cytosol]. Uridine Transport in via Proton Symport Reversible, periplasmatic, no gene assigned.
- L-valine [extracellular space] <-> L-valine [periplasm]. L-valine diffusion extracellular to periplasm, no gene assigned.
- proton [periplasm] + L-valine [periplasm] <-> proton [cytosol] + L-valine [cytosol]. L-valine reversible transport via proton symport, periplasmatic, no gene assigned.
- Xanthine [extracellular space] <-> Xanthine [periplasm]. Xanthine diffusion extracellular to periplasm, no gene assigned.
- proton [periplasm] + Xanthine [periplasm] -> proton [cytosol] + Xanthine [cytosol]. xanthine transport in via proton symport, periplasmatic, no gene assigned.
- aldehydo-D-xylose [extracellular space] <-> aldehydo-D-xylose [periplasm]. aldehydo-D-xylose diffusion extracellular to periplasm, no gene assigned.
- aldehydo-D-xylose [periplasm] <-> aldehydo-D-xylose [cytosol]. D-Xylose Reversible Transport, periplasmatic, no gene assigned.
- Pyridoxal 5-phosphate [periplasm] <-> Pyridoxal 5-phosphate [cytosol]. Diffusion, periplasmatic, no gene assigned.

Subsystem: Transport, periplasmatic